One subsystem of AGORA2 Blautia gnavus ERR2221233, a genome-scale metabolic model of Blautia gnavus ERR2221233, version 2.01: 44 reactions and 23 genes.

- N-Acetyl-beta-D-mannosaminyl-1,4-N-acetyl-D- glucosaminyldiphosphoundecaprenol + 45 CDPglycerol ⇌ 45 CMP + 45 H+ + Prenol-45n teichoic acid in the cytosol. CDP-glycerol polyglycerophosphate glycerophosphotransferase, no gene assigned.
- 45 D-alanine + 45 ATP + Prenol-45n teichoic acid → 45 AMP + 45 H2O + 45 Diphosphate + Prenol-45n teichoic acid-alanine substituted in the cytosol. D-alanine-polyphosphoribitol ligase, no gene assigned.
- Peptidoglycan polymer (n-1 subunits) + Prenol-45n teichoic acid-alanine substituted ⇌ glycerol teichoic acid (n=45), linked, D-ala substituted + Undecaprenyl phosphate in the cytosol. Teichoic acid D-alanine substituted export, encoded by unknown gene and (ERR2221233.contigs.RAST.CDS.1973 or ERR2221233.contigs.RAST.CDS.872).
- UDP-N-acetyl-alpha-D-glucosamine(2-) + Undecaprenyl phosphate → UMP + Undecaprenyl diphospho N-acetyl-glucosamine in the cytosol. UDP-N-acetylglucosamine:undecaprenylphosphate N-acetylglucosamine -1-phosphate transferase (EC 2.7.8.33), no gene assigned.
- H2O + 30 UDP-N-acetyl-D-galactosamine(2-) + 30 UDPglucose ⇌ minor teichoic acid (acetylgalactosamine glucose phosphate, n=30) + 30 UDP + 30 UMP in the cytosol. Minor teichoic acid synthesis (n=30), no gene assigned.
- 45 UDP-N-acetyl-D-galactosamine(2-) + 45 UDP-D-glucuronate ⇌ 45 H+ + teichuronic acid (GlcA + GalNac, 45 repeating unit) + 45 UDP + 45 UMP in the cytosol. teichuronic acid n=45 unlinked GalNAc-GlcA repeated, encoded by unknown genes and ERR2221233.contigs.RAST.CDS.2211 and unknown genes.
- UDP-N-acetylmuramoyl-L-alanyl-gamma-D-glutamyl-L-lysyl-D-alanyl-D-alanine + Undecaprenyl phosphate → Undecaprenyl-diphospho-N-acetylmuramoyl-L-alanyl-gamma-D-glutamyl-L-lysyl-D-alanyl-D-alanine + UMP in the cytosol. phospho-N-acetylmuramoyl-pentapeptide-transferase (gamma-glutamate) (EC 2.7.8.13), encoded by ERR2221233.contigs.RAST.CDS.1608.
- Undecaprenyl-diphospho-N-acetylmuramoyl-L-alanyl-gamma-D-glutamyl-L-lysyl-D-alanyl-D-alanine + UDP-N-acetyl-alpha-D-glucosamine(2-) → H+ + Undecaprenyl-diphospho-N-acetylmuramoyl-(N-acetylglucosamine)-L-alanyl-gamma-D-glutamyl-L-lysyl-D-alanyl-D-alanine + UDP in the cytosol. UDP-N-acetylglucosamine-N-acetylmuramyl-(pentapeptide)pyrophosphoryl-undecaprenol N-acetylglucosamine transferase (EC 2.4.1.227), encoded by ERR2221233.contigs.RAST.CDS.1374.
- ATP + Ammonium + Undecaprenyl-diphospho-N-acetylmuramoyl-(N-acetylglucosamine)-L-alanyl-gamma-D-glutamyl-L-lysyl-D-alanyl-D-alanine → ADP + H+ + phosphate + Undecaprenyl-diphospho-N-acetylmuramoyl-(N-acetylglucosamine)-L-alanyl-D-isoglutaminyl-L-lysyl-D-alanyl-D-alanine in the cytosol. glutamine synthetase (uaaGgla) (EC 6.3.1.2), encoded by ERR2221233.contigs.RAST.CDS.878.
- Undecaprenyl phosphate + UDP-N-acetylmuramoyl-L-alanyl-D-glutamyl-meso-2,6-diaminopimeloyl-D-alanyl-D-alanine → Undecaprenyl-diphospho-N-acetylmuramoyl-L-alanyl-D-glutamyl-meso-2,6-diaminopimeloyl-D-alanyl-D-alanine + UMP in the cytosol. phospho-N-acetylmuramoyl-pentapeptide-transferase (meso-2,6-diaminopimelate) (EC 2.7.8.13), encoded by ERR2221233.contigs.RAST.CDS.1608.
- UDP-N-acetyl-alpha-D-glucosamine(2-) + Undecaprenyl-diphospho-N-acetylmuramoyl-L-alanyl-D-glutamyl-meso-2,6-diaminopimeloyl-D-alanyl-D-alanine → H+ + Undecaprenyl-diphospho-N-acetylmuramoyl-(N-acetylglucosamine)-L-ala-D-glu-meso-2,6-diaminopimeloyl-D-ala-D-ala + UDP in the cytosol. UDP-N-acetylglucosamine-N-acetylmuramyl-(pentapeptide)pyrophosphoryl-undecaprenol N-acetylglucosamine transferase (EC 2.4.1.227), encoded by ERR2221233.contigs.RAST.CDS.1374.
- ATP + Ammonium + Undecaprenyl-diphospho-N-acetylmuramoyl-(N-acetylglucosamine)-L-ala-D-glu-meso-2,6-diaminopimeloyl-D-ala-D-ala → ADP + H+ + phosphate + Undecaprenyl-diphospho-N-acetylmuramoyl-(N-acetylglucosamine)-L-alanyl-D-glutaminyl-meso-2,6-diaminopimeloyl-D-alanyl-D-alanine in the cytosol. glutamine synthetase (uaagmda) (EC 6.3.1.2), encoded by ERR2221233.contigs.RAST.CDS.878.
- Peptidoglycan polymer (n-1 subunits) + H+ + Undecaprenyl-diphospho-N-acetylmuramoyl-(N-acetylglucosamine)-L-ala-D-glu-meso-2,6-diaminopimeloyl-D-ala-D-ala → Peptidoglycan polymer (n subunits) + CO2 + Undecaprenyl diphosphate in the cytosol. Peptidoglycan subunit synthesis, encoded by ERR2221233.contigs.RAST.CDS.2278 or ERR2221233.contigs.RAST.CDS.1906.
- H2O + Undecaprenyl diphosphate → H+ + phosphate + Undecaprenyl phosphate in the cytosol. undecaprenyl-diphosphatase (EC 3.6.1.27), encoded by ERR2221233.contigs.RAST.CDS.2114.
- Peptidoglycan polymer (n-1 subunits) + Prenol-45n teichoic acid-glucose substituted ⇌ glycerol teichoic acid (n=45), linked, glucose substituted + Undecaprenyl phosphate in the cytosol. Teichoic acid glucose substituted export, encoded by unknown gene and (ERR2221233.contigs.RAST.CDS.872 or ERR2221233.contigs.RAST.CDS.1973).
- Peptidoglycan polymer (n-1 subunits) + Prenol-45n teichoic acid ⇌ glycerol teichoic acid (n=45), linked, unsubstituted + Undecaprenyl phosphate in the cytosol. Teichoic acid unsubstituted export, encoded by (ERR2221233.contigs.RAST.CDS.1973 or ERR2221233.contigs.RAST.CDS.872) and unknown gene.
- Prenol-45n teichoic acid + 45 UDPglucose ⇌ 45 H+ + Prenol-45n teichoic acid-glucose substituted + 45 UDP in the cytosol. Polyglycerol-phosphate alpha-glucosyltransferase, no gene assigned.
- Acetyl-CoA + D-Glucosamine 1-phosphate → N-Acetyl-D-glucosamine 1-phosphate + CoA + H+ in the cytosol. glucosamine-1-phosphate N-acetyltransferase (EC 2.3.1.157), encoded by ERR2221233.contigs.RAST.CDS.1658 and unknown gene.
- ATP + Ammonium + Undecaprenyl-diphospho-N-acetylmuramoyl-(N-acetylglucosamine)-L-alanyl-D-glutamyl-L-lysyl-D-alanyl-D-alanine → ADP + H+ + phosphate + Undecaprenyl-diphospho-N-acetylmuramoyl-(N-acetylglucosamine)-L-alanyl-D-glutaminyl-L-lysyl-D-alanyl-D-alanine in the cytosol. glutamine synthetase (uaaAgld) (EC 6.3.1.2), encoded by ERR2221233.contigs.RAST.CDS.878.
- Glycerol 3-phosphate + fa6coa,Iso-C16:0 CoA Isohexadecanoyl-CoA ⇌ 1-hexadecanoyl-sn-glycerol 3-phosphate + CoA in the cytosol. Hexadecanoyl(palmitoyl)-glycerol-3-phosphate O-acyltransferase, encoded by (ERR2221233.contigs.RAST.CDS.2575 or ERR2221233.contigs.RAST.CDS.3182) and ERR2221233.contigs.RAST.CDS.3201.
- 1,2-Diisoheptadecanoyl-sn-glycerol + UDPglucose ⇌ H+ + Monoglucosyl-1,2 diisoheptadecanoylglycerol + UDP in the cytosol. isoheptadecanoyl-UDP-glucosyltransferase (monoglucosyl), encoded by ERR2221233.contigs.RAST.CDS.2576.
- Monoglucosyl-1,2 diisoheptadecanoylglycerol + UDPglucose ⇌ Diglucosyl-1,2 diisoheptadecanoylglycerol + H+ + UDP in the cytosol. isoheptadecanoyl-UDP-glucosyltransferase (diglucosyl), encoded by ERR2221233.contigs.RAST.CDS.2576.
- 1,2-Diisopentadecanoyl-sn-glycerol + UDPglucose ⇌ H+ + Monoglucosyl-1,2 diisopentadecanoylglycerol + UDP in the cytosol. isopentadecanoyl-UDP-glucosyltransferase (monoglucosyl), encoded by ERR2221233.contigs.RAST.CDS.2576.
- Monoglucosyl-1,2 diisopentadecanoylglycerol + UDPglucose ⇌ Diglucosyl-1,2 diisopentadecanoylglycerol + H+ + UDP in the cytosol. isopentadecanoyl-UDP-glucosyltransferase (diglucosyl), encoded by ERR2221233.contigs.RAST.CDS.2576.
- 1,2-Diisotetradecanoyl-sn-glycerol + UDPglucose ⇌ H+ + Monoglucosyl-1,2 diisotetradecanoylglycerol + UDP in the cytosol. isotetradecanoyl-UDP-glucosyltransferase (monoglucosyl), encoded by ERR2221233.contigs.RAST.CDS.2576.
- Monoglucosyl-1,2 diisotetradecanoylglycerol + UDPglucose ⇌ Diglucosyl-1,2 diisotetradecanoylglycerol + H+ + UDP in the cytosol. isotetradecanoyl-UDP-glucosyltransferase (diglucosyl), encoded by ERR2221233.contigs.RAST.CDS.2576.
- 1,2-Diisohexadecanoyl-sn-glycerol + UDPglucose ⇌ H+ + Monoglucosyl-1,2 diisohexadecanoylglycerol + UDP in the cytosol. isohexadecanoyl-UDP-glucosyltransferase (monoglucosyl), encoded by ERR2221233.contigs.RAST.CDS.2576.
- Monoglucosyl-1,2 diisohexadecanoylglycerol + UDPglucose ⇌ Diglucosyl-1,2 diisohexadecanoylglycerol + H+ + UDP in the cytosol. isohexadecanoyl-UDP-glucosyltransferase (diglucosyl), encoded by ERR2221233.contigs.RAST.CDS.2576.
- 1,2-Diacyl-sn-glycerol (ditetradecanoyl, n-C14:0) + UDPglucose ⇌ H+ + Monoglucosyl-1,2 dimyristoylglycerol + UDP in the cytosol. Myristoyl-UDP-glucosyltransferase monoglucosyl, encoded by ERR2221233.contigs.RAST.CDS.2576.
- Monoglucosyl-1,2 dimyristoylglycerol + UDPglucose ⇌ Diglucosyl-1,2 dimyristoylglycerol + H+ + UDP in the cytosol. Myristoyl-UDP-glucosyltransferase diglucosyl, encoded by ERR2221233.contigs.RAST.CDS.2576.
- D-Glucosamine 1-phosphate ⇌ D-Glucosamine 6-phosphate in the cytosol. phosphoglucosamine mutase (EC 5.4.2.10), encoded by ERR2221233.contigs.RAST.CDS.1130 or ERR2221233.contigs.RAST.CDS.2946 or ERR2221233.contigs.RAST.CDS.525.
- 1,2-Diacyl-sn-glycerol (dihexadecanoyl, n-C16:0) + UDPglucose ⇌ H+ + Monoglucosyl-1,2 dipalmitoylglycerol + UDP in the cytosol. Palmitoyl-UDP-glucosyltransferase monoglucosyl, encoded by ERR2221233.contigs.RAST.CDS.2576.
- Monoglucosyl-1,2 dipalmitoylglycerol + UDPglucose ⇌ Diglucosyl-1,2 dipalmitoylglycerol + H+ + UDP in the cytosol. Palmitoyl-UDP-glucosyltransferase diglucosyl, encoded by ERR2221233.contigs.RAST.CDS.2576.
- Glycerol 3-phosphate + Stearoyl-CoA (n-C18:0CoA) → 1-octadecanoyl-sn-glycerol 3-phosphate + CoA in the cytosol. Stearoyl-glycerol-3-phosphate O-acyltransferase, encoded by ERR2221233.contigs.RAST.CDS.3201 and (ERR2221233.contigs.RAST.CDS.3182 or ERR2221233.contigs.RAST.CDS.2575).
- 1,2-Diacyl-sn-glycerol (dioctadecanoyl, n-C18:0) + UDPglucose → H+ + Monoglucosyl-1,2 distearoylglycerol + UDP in the cytosol. Stearoyl-UDP-glucosyltransferase monoglucosyl, encoded by ERR2221233.contigs.RAST.CDS.2576.
- Monoglucosyl-1,2 distearoylglycerol + UDPglucose → Diglucosyl-1,2 distearoylglycerol + H+ + UDP in the cytosol. Stearoyl-UDP-glucosyltransferase diglucosyl, encoded by ERR2221233.contigs.RAST.CDS.2576.
- Glycerol 3-phosphate + Tetradecanoyl-CoA (n-C14:0CoA) ⇌ 1-tetradecanoyl-sn-glycerol 3-phosphate + CoA in the cytosol. Tetradecanoyl-CoA(myristoyl)-glycerol-3-phosphate O-acyltransferase, encoded by (ERR2221233.contigs.RAST.CDS.3182 or ERR2221233.contigs.RAST.CDS.2575) and ERR2221233.contigs.RAST.CDS.3201.
- dTDP-4-dehydro-6-deoxy-alpha-D-glucose(2-) → dTDP-4-dehydro-6-deoxy-L-mannose(2-) in the cytosol. DTDP-4-Dehydrorhamnose 3, 5-Epimerase (EC 5.1.3.13), encoded by ERR2221233.contigs.RAST.CDS.1971.
- H+ + NADPH + UDP-N-acetyl-3-O-(1-carboxyvinyl)-D-glucosamine → NADP+ + UDP-N-acetylmuramate in the cytosol. UDP-N-acetylenolpyruvoylglucosamine reductase (EC 1.1.1.158), encoded by ERR2221233.contigs.RAST.CDS.519.
- L-alanine + ATP + UDP-N-acetylmuramate → ADP + H+ + phosphate + UDP-N-acetylmuramoyl-L-alanine in the cytosol. UDP-N-acetylmuramoyl-L-alanine synthetase (EC 6.3.2.8), encoded by ERR2221233.contigs.RAST.CDS.1076.
- ATP + D-Glutamate + UDP-N-acetylmuramoyl-L-alanine → ADP + H+ + phosphate + UDP-N-acetylmuramoyl-L-alanyl-D-glutamate in the cytosol. UDP-N-acetylmuramoyl-L-alanyl-D-glutamate synthetase (EC 6.3.2.9), encoded by ERR2221233.contigs.RAST.CDS.1609.
- meso-2,6-Diaminoheptanedioate + ATP + UDP-N-acetylmuramoyl-L-alanyl-D-glutamate → ADP + H+ + phosphate + UDP-N-acetylmuramoyl-L-alanyl-D-gamma-glutamyl-meso-2,6-diaminopimelate in the cytosol. UDP-N-acetylmuramoyl-L-alanyl-D-glutamyl-meso-2,6-diaminopimelate synthetase (EC 6.3.2.13), encoded by ERR2221233.contigs.RAST.CDS.2516.
- D-Alanyl-D-alanine + ATP + UDP-N-acetylmuramoyl-L-alanyl-D-gamma-glutamyl-meso-2,6-diaminopimelate → ADP + H+ + phosphate + UDP-N-acetylmuramoyl-L-alanyl-D-glutamyl-meso-2,6-diaminopimeloyl-D-alanyl-D-alanine in the cytosol. UDP-N-acetylmuramoyl-L-alanyl-D-glutamyl-meso-2,6-diaminopimeloyl-D-alanyl-D-alanine synthetase (EC 6.3.2.15), no gene assigned.
- Farnesyl diphosphate + 8 Isopentenyl diphosphate → 8 Diphosphate + Undecaprenyl diphosphate in the cytosol. Undecaprenyl diphosphate synthase (EC 2.5.1.31), encoded by ERR2221233.contigs.RAST.CDS.1878.

Subsystem: Cell wall biosynthesis